DP (cumbof/muODE): siroheme biosynthesis
Organism: an organism or community that the file does not name
4 reactions and 2 genes.

- Sirohydrochlorin + Fe2+ → 2 H+ + Siroheme in the cytosol. S-Adenosyl-L-methionine:uroporphyrin-III C-methyltransferase (EC 4.99.1.4), encoded by DS996359_1_672. KEGG R02864; MetaNetX MNXR104375.
- 2 S-Adenosyl-L-methionine + UroporphyrinogenIII ⇌ H+ + 2 S-Adenosyl-homocysteine + Precorrin 2 in the cytosol. S-Adenosyl-L-methionine:uroporphyrin-III C-methyltransferase (EC 2.1.1.107), encoded by DS996359_1_274. KEGG R03194; MetaNetX MNXR105137.
- S-Adenosyl-L-methionine + UroporphyrinogenIII ⇌ H+ + S-Adenosyl-homocysteine + Precorrin 1 in the cytosol. S-adenosyl-L-methionine:uroporphyrinogen-III C-methyltransferase (EC 2.1.1.107), encoded by DS996359_1_274. KEGG R07237; MetaNetX MNXR110922.
- S-Adenosyl-L-methionine + Precorrin 1 ⇌ S-Adenosyl-homocysteine + Precorrin 2 in the cytosol. S-adenosyl-L-methionine:precorrin-1 C-methyltransferase (EC 2.1.1.107), encoded by DS996359_1_274. KEGG R07238; MetaNetX MNXR110923.